One subsystem of bin_140 (David-Lee86/min-com-choc), a genome-scale metabolic model of an organism or community that the file does not name: 4 reactions and 2 genes.

- NADH + H2O → (R)-NADHX in the cytosol. RXN-12754, no gene assigned.
- (R)-NADHX → (S)-NADHX in the cytosol. (6R)-6beta-hydroxy-1,4,5,6-tetrahydronicotinamide-adenine-dinucleotide 6-epimerase, encoded by (bin_140_contig76_3215_3874_+) or (bin_140_contig76_3879_4061_+).
- (S)-NADHX + ADP → H+ + NADH + AMP + phosphate in the cytosol. (6S)-6beta-hydroxy-1,4,5,6-tetrahydronicotinamide-adenine-dinucleotide hydro-lyase (ADP-hydrolysing; NADH-forming), encoded by (bin_140_contig76_3215_3874_+) or (bin_140_contig76_3879_4061_+).
- NADH + H2O → (S)-NADHX in the cytosol. RXN-12753, no gene assigned.

Subsystem: NADH repair (prokaryotes)